AGORA2 Enterococcus faecalis B2255: Heme synthesis
Organism: Enterococcus faecalis B2255
7 reactions and 2 genes.

- Fe2+ + Protoporphyrin => 2 H+ + Protoheme in the cytosol. Ferrochelatase, Cytosol, encoded by S9S_RS14130.
- L-Glutamate 1-semialdehyde <=> 5-Amino-4-oxopentanoate in the cytosol. glutamate-1-semialdehyde aminotransferase (EC 5.4.3.8), no gene assigned.
- 2 5-Amino-4-oxopentanoate => 2 H2O + H+ + Porphobilinogen in the cytosol. Porphobilinogen Synthase (EC 4.2.1.24), no gene assigned.
- H2O + 4 Porphobilinogen => Hydroxymethylbilane + 4 Ammonium in the cytosol. Hydroxymethylbilane Synthase (EC 2.5.1.61, 4.3.1.8), no gene assigned.
- Hydroxymethylbilane => H2O + Uroporphyrinogen III in the cytosol. Uroporphyrinogen-Iii Synthase (EC 4.2.1.75), no gene assigned.
- 4 H+ + Uroporphyrinogen III => 4 CO2 + Coproporphyrinogen III in the cytosol. Uroporphyrinogen Decarboxylase (Uroporphyrinogen Iii) (EC 4.1.1.37), no gene assigned.
- Coproporphyrinogen III + 2 H+ + O2 => 2 CO2 + 2 H2O + Protoporphyrinogen IX in the cytosol. Coproporphyrinogen Oxidase (O2 Required) (EC 1.3.3.3), encoded by S9S_RS10870.